Degradation of aromatic compounds - Streptomyces spinosirectus
KEGG pathway sspn01220
Organism: Streptomyces spinosirectus (Prokaryotes > Bacteria > Actinomycetota > Streptomyces)
Genes are placed on KEGG's reference pathway by orthology. The organism may not use every step.
Class: Pathway map

Microorganisms are known to be capable of degrading diverse chemical substances including man-made chemicals in the environment that are mostly aromatic compounds. This diagram illustrates combination patterns of reaction modules for biodegradation of aromatic compounds, consisting of three main types of ring dihydroxylation modules, followed by meta- or ortho-cleavage modules, together with an optional preprocessing module for converting methyl group to carboxyl group on the aromatic ring.

Reactions
  2-Hydroxymuconate <=> gamma-Oxalocrotonate (R03966, EC 5.3.2.6). Catalysed by 4-oxalocrotonate tautomerase: LXH13_00685, LXH13_23585.
  2-Hydroxy-5-methyl-cis,cis-muconate <=> 2-Oxo-5-methyl-cis-muconate (R05389, EC 5.3.2.6). Catalysed by 4-oxalocrotonate tautomerase: LXH13_00685, LXH13_23585.
  trans-Cinnamate => cis-3-(3-Carboxyethenyl)-3,5-cyclohexadiene-1,2-diol. trans-Cinnamate + Oxygen + NADH + H+ <=> cis-3-(3-Carboxyethenyl)-3,5-cyclohexadiene-1,2-diol + NAD+ (R06783, EC 1.14.12.19). Catalysed by 3-phenylpropionate/trans-cinnamate dioxygenase ferredoxin reductase component: LXH13_02815, LXH13_11095, LXH13_13305; 3-phenylpropionate/trans-cinnamate dioxygenase ferredoxin component: LXH13_05150, LXH13_05285, LXH13_09970.
  trans-3-Hydroxycinnamate => trans-2,3-Dihydroxycinnamate. trans-3-Hydroxycinnamate + Oxygen + NADH + H+ <=> trans-2,3-Dihydroxycinnamate + H2O + NAD+ (R06787, EC 1.14.13.127). Catalysed by 3-(3-hydroxy-phenyl)propionate hydroxylase: LXH13_29115.
  p-Tolualdehyde => Toluate. p-Tolualdehyde + NADP+ + H2O <=> Toluate + NADPH + H+ (R05289, EC 1.2.1.28). Catalysed by benzaldehyde dehydrogenase (NAD): LXH13_35405, LXH13_37145.
  2-Methylbenzaldehyde => o-Toluate. 2-Methylbenzaldehyde + NADP+ + H2O <=> o-Toluate + NADPH + H+ (R05663, EC 1.2.1.28). Catalysed by benzaldehyde dehydrogenase (NAD): LXH13_35405, LXH13_37145.
  3-Methylbenzaldehyde => m-Methylbenzoate. 3-Methylbenzaldehyde + NADP+ + H2O <=> m-Methylbenzoate + NADPH + H+ (R05664, EC 1.2.1.28). Catalysed by benzaldehyde dehydrogenase (NAD): LXH13_35405, LXH13_37145.
  2-Hydroxy-5-carboxymethylmuconate semialdehyde => 5-Carboxymethyl-2-hydroxymuconate. 2-Hydroxy-5-carboxymethylmuconate semialdehyde + NAD+ + H2O <=> 5-Carboxymethyl-2-hydroxymuconate + NADH + H+ (R04418, EC 1.2.1.60). Catalysed by 5-carboxymethyl-2-hydroxymuconic-semialdehyde dehydrogenase: hpaE (LXH13_29805).
  5-Carboxymethyl-2-hydroxymuconate <=> 5-Carboxy-2-oxohept-3-enedioate (R04379, EC 5.3.3.10). Catalysed by 5-carboxymethyl-2-hydroxymuconate isomerase: LXH13_11670.
  2-Oxo-2,3-dihydrofuran-5-acetate => 3-Oxoadipate. 2-Oxo-2,3-dihydrofuran-5-acetate + H2O <=> 3-Oxoadipate (R02991, EC 3.1.1.24). Catalysed by 3-oxoadipate enol-lactonase / 4-carboxymuconolactone decarboxylase: LXH13_31445, pcaD (LXH13_32985).
  Benzaldehyde => Benzoate. Benzaldehyde + NAD+ + H2O <=> Benzoate + NADH + H+ (R01419, EC 1.2.1.28). Catalysed by benzaldehyde dehydrogenase (NAD): LXH13_35405, LXH13_37145.
  Phthalate => cis-4,5-Dihydroxycyclohexa-1(6),2-diene-1,2-dicarboxylate. Phthalate + Oxygen + NADH + H+ <=> cis-4,5-Dihydroxycyclohexa-1(6),2-diene-1,2-dicarboxylate + NAD+ (R03630, EC 1.14.12.7). Catalysed by phthalate 4,5-dioxygenase: LXH13_02865.
  3,4-Dihydroxybenzoate => 3-Carboxy-cis,cis-muconate. 3,4-Dihydroxybenzoate + Oxygen <=> 3-Carboxy-cis,cis-muconate (R01631, EC 1.13.11.3). Catalysed by protocatechuate 3,4-dioxygenase, alpha subunit: pcaG (LXH13_32995); protocatechuate 3,4-dioxygenase, beta subunit: pcaH (LXH13_33000).
  3-Carboxy-cis,cis-muconate => 2-Carboxy-2,5-dihydro-5-oxofuran-2-acetate. 2-Carboxy-2,5-dihydro-5-oxofuran-2-acetate <=> 3-Carboxy-cis,cis-muconate (R03307, EC 5.5.1.2). Catalysed by 3-carboxy-cis,cis-muconate cycloisomerase: pcaB (LXH13_32990).
  2-Carboxy-2,5-dihydro-5-oxofuran-2-acetate => 2-Oxo-2,3-dihydrofuran-5-acetate. 2-Carboxy-2,5-dihydro-5-oxofuran-2-acetate <=> 2-Oxo-2,3-dihydrofuran-5-acetate + CO2 (R03470, EC 4.1.1.44). Catalysed by 3-oxoadipate enol-lactonase / 4-carboxymuconolactone decarboxylase: LXH13_31445, pcaD.
  4-Hydroxybenzoate => 3,4-Dihydroxybenzoate. 4-Hydroxybenzoate + Oxygen + NADPH + H+ <=> 3,4-Dihydroxybenzoate + NADP+ + H2O (R01298, EC 1.14.13.2). Catalysed by p-hydroxybenzoate 3-monooxygenase: LXH13_05920, LXH13_24265, LXH13_35400.
  3-Hydroxybenzaldehyde => 3-Hydroxybenzoate. 3-Hydroxybenzaldehyde + NAD+ + H2O <=> 3-Hydroxybenzoate + NADH + H+ (R07667, EC 1.2.1.28). Catalysed by benzaldehyde dehydrogenase (NAD): LXH13_35405, LXH13_37145.
  Phenol => 4-Hydroxybenzoate. 4-Hydroxybenzoate <=> Phenol + CO2 (R01238, EC 4.1.1.61). Catalysed by flavin prenyltransferase: LXH13_18280.
  Adipate semialdehyde => Adipate. Adipate semialdehyde + NADP+ + H2O <=> Adipate + NADPH + H+ (R05099, EC 1.2.1.4). Catalysed by NADP-dependent aldehyde dehydrogenase: LXH13_09680.
  2-Chloromaleylacetate => 2-Maleylacetate. 2-Chloromaleylacetate + NADH <=> 2-Maleylacetate + NAD+ + Cl- (R05355, EC 1.3.1.32). Catalysed by maleylacetate reductase: LXH13_00210, LXH13_34010.
  3-(3-Hydroxyphenyl)propanoic acid => 3-(2,3-Dihydroxyphenyl)propanoate. 3-(3-Hydroxyphenyl)propanoic acid + Oxygen + NADH + H+ <=> 3-(2,3-Dihydroxyphenyl)propanoate + H2O + NAD+ (R06786, EC 1.14.13.127). Catalysed by 3-(3-hydroxy-phenyl)propionate hydroxylase: LXH13_29115.
  Phenylpropanoate => cis-3-(Carboxy-ethyl)-3,5-cyclo-hexadiene-1,2-diol. Phenylpropanoate + Oxygen + NADH + H+ <=> cis-3-(Carboxy-ethyl)-3,5-cyclo-hexadiene-1,2-diol + NAD+ (R06782, EC 1.14.12.19). Catalysed by 3-phenylpropionate/trans-cinnamate dioxygenase ferredoxin reductase component: LXH13_02815, LXH13_11095, LXH13_13305; 3-phenylpropionate/trans-cinnamate dioxygenase ferredoxin component: LXH13_05150, LXH13_05285, LXH13_09970.
  1-Hydroxymethylnaphthalene => 1-Naphthaldehyde. 1-Hydroxymethylnaphthalene + NAD+ <=> 1-Naphthaldehyde + NADH + H+ (R06917, EC 1.1.1.1). Catalysed by S-(hydroxymethyl)glutathione dehydrogenase / alcohol dehydrogenase: LXH13_08700, LXH13_12425; alcohol dehydrogenase, propanol-preferring: LXH13_02475.
  (2-Naphthyl)methanol => 2-Naphthaldehyde. (2-Naphthyl)methanol + NAD+ <=> 2-Naphthaldehyde + NADH + H+ (R06927, EC 1.1.1.1). Catalysed by S-(hydroxymethyl)glutathione dehydrogenase / alcohol dehydrogenase: LXH13_08700, LXH13_12425; alcohol dehydrogenase, propanol-preferring: LXH13_02475.
  2-Bromomaleylacetate => 2-Maleylacetate. 2-Bromomaleylacetate + NADH + H+ <=> 2-Maleylacetate + NAD+ + Bromide (R07781, EC 1.3.1.32). Catalysed by maleylacetate reductase: LXH13_00210, LXH13_34010.
